Amino sugar and nucleotide sugar metabolism in Lactiplantibacillus herbarum
Subsystem of Lactobacillus herbarum strain TCF032-E4 (Tjmoutinho/Lactobacillus), a genome-scale metabolic model of Lactiplantibacillus herbarum. It holds 14 reactions and 15 genes.
The model file names no subsystems; reactions are grouped by the subsystem or pathway that their identifiers have in BiGG, VMH, KEGG or MetaCyc, so a group may be only a fragment of its pathway.

- ATP + L-Arabinose ⇌ ADP + H+ + beta-L-Arabinose 1-phosphate in the cytosol. ATP:L-arabinose 1-phosphotransferase (EC 2.7.1.46), encoded by 1670446_._3_._peg_._2690.
- CDPparatose ⇌ CDPtyvelose in the cytosol. CDP-3,6-dideoxy-D-glucose 2-epimerase (EC 5.1.3.10), encoded by 1670446_._3_._peg_._1561.
- H2O + N-Acetyl-D-glucosamine 6-phosphate ⇌ Acetate + D-Glucosamine phosphate in the cytosol. N-Acetyl-D-glucosamine-6-phosphate amidohydrolase (EC 3.5.1.25), encoded by 1670446_._3_._peg_._1772.
- H2O + D-Glucosamine phosphate → NH3 + D-fructose-6-phosphate in the cytosol. D-glucosamine-6-phosphate aminohydrolase (ketol isomerizing) (EC 3.5.99.6), encoded by 1670446_._3_._peg_._588.
- D-Glucosamine1-phosphate ⇌ D-Glucosamine phosphate in the cytosol. D-Glucosamine 1-phosphate 1,6-phosphomutase (EC 5.4.2.10), encoded by 1670446_._3_._peg_._811 or 1670446_._3_._peg_._861.
- NADP + UDP-MurNAc ⇌ NADPH + H+ + UDP-N-acetylglucosamine enolpyruvate in the cytosol. UDP-N-acetylmuramate:NADP+ oxidoreductase (EC 1.1.1.158, 1.3.1.98), encoded by 1670446_._3_._peg_._855.
- UDP-N-acetylglucosamine + Phosphoenolpyruvate ⇌ Phosphate + UDP-N-acetylglucosamine enolpyruvate in the cytosol. Phosphoenolpyruvate:UDP-N-acetyl-D-glucosamine 1-carboxyvinyl-transferase (EC 2.5.1.7), encoded by 1670446_._3_._peg_._1367 or 1670446_._3_._peg_._427.
- Acetyl-CoA + D-Glucosamine1-phosphate → CoA + H+ + N-Acetyl-D-glucosamine1-phosphate in the cytosol. Acetyl-CoA:D-glucosamine-1-phosphate N-acetyltransferase (EC 2.3.1.157), encoded by 1670446_._3_._peg_._1349 and 1670446_._3_._peg_._1349.
- UTP + N-Acetyl-D-glucosamine1-phosphate ⇌ PPi + UDP-N-acetylglucosamine in the cytosol. UTP:N-acetyl-alpha-D-glucosamine-1-phosphate uridylyltransferase (EC 2.7.7.23), encoded by (1670446_._3_._peg_._1349 and 1670446_._3_._peg_._1349) or 1670446_._3_._peg_._2755.
- H2O + UDP-N-acetylglucosamine → UDP + N-Acetyl-D-mannosamine in the cytosol. UDP-N-acetyl-D-glucosamine 2-epimerase (EC 3.2.1.183, 5.1.3.14), encoded by 1670446_._3_._peg_._1561.
- ATP + N-Acetyl-D-mannosamine ⇌ ADP + H+ + N-Acetylmannosamine 6-phosphate in the cytosol. ATP:N-acyl-D-mannosamine 6-phosphotransferase (EC 2.7.1.60), encoded by 1670446_._3_._peg_._2717.
- UDP-N-acetylglucosamine ⇌ UDP-N-acetyl-D-galactosamine in the cytosol. UDP-N-acetyl-D-glucosamine 4-epimerase (EC 5.1.3.2, 5.1.3.7), encoded by 1670446_._3_._peg_._2629 or 1670446_._3_._peg_._765.
- UDP-N-acetylglucosamine ⇌ UDP-N-acetyl-D-mannosamine in the cytosol. UDP-N-acetyl-D-glucosamine 2-epimerase (EC 5.1.3.14), encoded by 1670446_._3_._peg_._1561.
- ATP + D-Galacturonate ⇌ ADP + H+ + D-Galacturonate 1-phosphate in the cytosol. ATP:D-galacturonate 1-phosphotransferase (EC 2.7.1.44), encoded by 1670446_._3_._peg_._2433.